Butanoate metabolism in Escherichia coli P0305260 10
Subsystem of AGORA2 Escherichia coli P0305260 10, a genome-scale metabolic model of Escherichia coli P0305260 10, version 2.01. It holds 9 reactions and 10 genes.

1. (S)-3-Hydroxybutanoyl-coa[c] 3-epimerase, EC 5.1.2.3
   (S)-3-hydroxybutanoyl-CoA(4-) <-> (R)-3-hydroxybutanoyl-CoA(4-)  (cytosol)
   Genes: ECP030526010_RS20755 or ECP030526010_RS12935

2. Acetyl-CoA:acetoacetyl-CoA transferase, reversible, EC 2.8.3.8
   Acetoacetyl-CoA + Acetate <-> Acetoacetate + Acetyl-CoA  (cytosol)
   Genes: (ECP030526010_RS12170 or ECP030526010_RS08690) and (ECP030526010_RS08690 or ECP030526010_RS12165)

3. (R)-3-Hydroxybutanoate:NAD+ oxidoreductase, EC 1.1.1.30
   (R)-3-hydroxybutyrate + Nicotinamide adenine dinucleotide <-> Acetoacetate + proton + Nicotinamide adenine dinucleotide - reduced  (cytosol)
   Genes: ECP030526010_RS14855

4. Acetyl-CoA:butyrate-CoA transferase, reversible, EC 2.8.3.8
   Acetate + Butanoyl-CoA <-> Acetyl-CoA + Butyrate  (cytosol)
   Genes: (ECP030526010_RS08690 or ECP030526010_RS12165) and (ECP030526010_RS08690 or ECP030526010_RS12170)

5. glutaryl-CoA dehydrogenase, EC 1.3.8.6
   Flavin adenine dinucleotide oxidized + glutaryl-CoA(5-) + proton -> crotonoyl-CoA(4-) + Carbon dioxide + Flavin adenine dinucleotide reduced  (cytosol)

6. acyl-CoA dehydrogenase (butanoyl-CoA), EC 1.3.8.1
   crotonoyl-CoA(4-) + proton + Nicotinamide adenine dinucleotide - reduced <-> Butanoyl-CoA + Nicotinamide adenine dinucleotide  (cytosol)
   Genes: ECP030526010_RS01195

7. malate decarboxylating oxidoreductase (decarboxylating), EC 1.1.1.83
   D-Malate + Nicotinamide adenine dinucleotide -> Carbon dioxide + Nicotinamide adenine dinucleotide - reduced + Pyruvate  (cytosol)
   Genes: ECP030526010_RS09255 and ECP030526010_RS09255

8. succinate-semialdehyde dehydrogenase (NAD), reversible, EC 1.2.1.16, 1.2.1.24
   Water + Nicotinamide adenine dinucleotide + Succinic semialdehyde <-> 2 proton + Nicotinamide adenine dinucleotide - reduced + Succinate  (cytosol)
   Genes: ECP030526010_RS07880

9. succinate-semialdehyde dehydrogenase (NADP), reversible, EC 1.2.1.16
   Water + Nicotinamide adenine dinucleotide phosphate + Succinic semialdehyde <-> 2 proton + Nicotinamide adenine dinucleotide phosphate - reduced + Succinate  (cytosol)
   Genes: ECP030526010_RS14450

Genes: ECP030526010_RS20755, ECP030526010_RS12935, ECP030526010_RS12170, ECP030526010_RS08690, ECP030526010_RS12165, ECP030526010_RS01195, ECP030526010_RS14855, ECP030526010_RS09255, ECP030526010_RS07880, ECP030526010_RS14450